L-ascorbate degradation I (bacterial, anaerobic) in an organism or community that the file does not name
Subsystem of GCA_000742135.1 (dienerlab/2026_strain_course), a genome-scale metabolic model of an organism or community that the file does not name. It holds 3 reactions and 7 genes.

reaction | equation | compartment | EC | gene rule | PMID
rxn02321_c0: L-ribulose-5-phosphate 3-epimerase | L-ribulose-5-phosphate <-> L-Xylulose 5-phosphate | cytosol | 5.1.3.22 | KN046818_1_162 or KN046818_1_4439 | -
rxn04082_c0: L-ribulose-5-phosphate 4-epimerase | L-ribulose-5-phosphate <-> D-Xylulose5-phosphate | cytosol | 5.1.3.4 | KN046818_1_161 or KN046818_1_4440 or KN046818_1_517 | -
rxn04928_c0: 3-dehydro-L-gulonate-6-phosphate carboxy-lyase | H+ + 3-keto-L-gulonate-6-phosphate -> CO2 + L-Xylulose 5-phosphate | cytosol | 4.1.1.85 | KN046818_1_163 or KN046818_1_4438 | -

Genes: KN046818_1_162, KN046818_1_4439, KN046818_1_161, KN046818_1_4440, KN046818_1_517, KN046818_1_163, KN046818_1_4438